filtered-Reactions.tbl (DriesClose/Validation-PaRMMoSaHN): ethanolamine utilization
Organism: an organism or community that the file does not name
20 reactions and 7 genes.

1. acetyl-CoA:phosphate acetyltransferase, EC 2.3.1.8
   Phosphate + Acetyl-CoA <-> CoA + Acetylphosphate  (cytosol)
   Genes: NOEMGP_01585

2. ATP:acetate phosphotransferase, EC 2.7.2.1
   ATP + Acetate <-> ADP + Acetylphosphate  (cytosol)
   Genes: NOEMGP_01590

3. ethanolamine ammonia-lyase (acetaldehyde-forming), EC 4.3.1.7
   Aminoethanol -> NH3 + Acetaldehyde  (cytosol)
   Genes: NOEMGP_12055

4. Ethanol:NAD+ oxidoreductase, EC 1.1.1.1
   NAD + Ethanol <-> H+ + NADH + Acetaldehyde  (cytosol)
   Genes: NOEMGP_11310 or NOEMGP_12045

5. Glycerol:NAD+ oxidoreductase, EC 1.1.1.1
   NAD + Glycerol <-> H+ + NADH + D-Glyceraldehyde  (cytosol)
   Genes: NOEMGP_11310 or NOEMGP_12045

6. Retinol:NAD+ oxidoreductase, EC 1.1.1.1
   NAD + Retinol <-> H+ + NADH + Retinal  (cytosol)
   Genes: NOEMGP_11310 or NOEMGP_12045

7. Propane-1,3-diol:NAD+ 1-oxidoreductase, EC 1.1.1.1
   H+ + NADH + Propanal <-> NAD + Optal  (cytosol)
   Genes: NOEMGP_07960 or NOEMGP_11310 or NOEMGP_12045 or NOEMGP_14250

8. Phenylethylalcohol:NAD+ oxidoreductase, EC 1.1.1.1
   NAD + 2-phenylethanol <-> H+ + NADH + alpha-Tolualdehyde  (cytosol)
   Genes: NOEMGP_11310 or NOEMGP_12045

9. 4-Hydroxyphenylethanol:NAD+ oxidoreductase, EC 1.1.1.1
   NAD + Tyrosol <-> H+ + NADH + 4-Hydroxyphenylacetaldehyde  (cytosol)
   Genes: NOEMGP_11310 or NOEMGP_12045

10. rxn03282, EC 1.1.1.1
   NAD + 5beta-Cholestane-3alpha,7alpha,26-triol <-> H+ + NADH + 3alpha,7alpha-Dihydroxy-5beta-cholestan-26-al  (cytosol)
   Genes: NOEMGP_11310 or NOEMGP_12045

11. 3,4-Dihydroxyphenylethyleneglycol:NAD+ oxidoreductase, EC 1.1.1.1
   NAD + 3,4-Dihydroxyphenylethyleneglycol <-> H+ + NADH + 3,4-Dihydroxymandelaldehyde  (cytosol)
   Genes: NOEMGP_11310 or NOEMGP_12045

12. 3-Methylbutanol:NAD(P) oxidoreductase, EC 1.1.1.1
   NAD + Isoamyl alcohol <-> H+ + NADH + 3-Methylbutanal  (cytosol)
   Genes: NOEMGP_11310 or NOEMGP_12045

13. 1-hydroxymethylnaphthalene:NAD+ oxidoreductase, EC 1.1.1.1
   NAD + 1-Naphthalenemethanol <-> H+ + NADH + 1-Naphthaldehyde  (cytosol)
   Genes: NOEMGP_11310 or NOEMGP_12045

14. (2-naphthyl)methanol:NAD+ oxidoreductase, EC 1.1.1.1
   NAD + (2-Naphthyl)methanol <-> H+ + NADH + 2-Naphthaldehyde  (cytosol)
   Genes: NOEMGP_11310 or NOEMGP_12045

15. Trichloroethanol:NAD+ oxidoreductase, EC 1.1.1.1
   H+ + NADH + Chloral hydrate -> H2O + NAD + Trichloroethanol  (cytosol)
   Genes: NOEMGP_11310 or NOEMGP_12045

16. alcophosphamide:NAD+ oxidoreductase, EC 1.1.1.1
   H+ + NADH + Aldophosphamide <-> NAD + Alcophosphamide  (cytosol)
   Genes: NOEMGP_11310 or NOEMGP_12045

17. 2-phenyl-1,3-propanediol monocarbamate:NAD+ oxidoreductase, EC 1.1.1.1
   NAD + 2-Phenyl-1,3-propanediol monocarbamate <-> H+ + NADH + 3-Carbamoyl-2-phenylpropionaldehyde  (cytosol)
   Genes: NOEMGP_11310 or NOEMGP_12045

18. 4-hydroxy-5-phenyltetrahydro-1,3-oxazin-2-one:NAD+ oxidoreductase, EC 1.1.1.1
   NAD + 4-Hydroxy-5-phenyltetrahydro-1,3-oxazin-2-one <-> H+ + NADH + 5-Phenyl-1,3-oxazinane-2,4-dione  (cytosol)
   Genes: NOEMGP_11310 or NOEMGP_12045

19. trans-3-Chloro-2-propene-1-ol:NAD+ oxidoreductase, EC 1.1.1.1
   NAD + trans-3-Chloro-2-propene-1-ol <-> H+ + NADH + 3-Chloroallyl aldehyde  (cytosol)
   Genes: NOEMGP_11310 or NOEMGP_12045

20. cis-3-Chloro-2-propene-1-ol:NAD+ oxidoreductase, EC 1.1.1.1
   NAD + cis-3-Chloro-2-propene-1-ol <-> H+ + NADH + cis-3-Chloroallyl aldehyde  (cytosol)
   Genes: NOEMGP_11310 or NOEMGP_12045